A KEGG organism pathway
Organism: Candidatus Liberibacter asiaticus Ishi-1 (Prokaryotes > Bacteria > Alphaproteobacteria > Liberibacter)
Genes are placed on KEGG's reference pathway by orthology. The organism may not use every step.
Only part of this genome's gene assignments is listed here.

[Genes]
- secA (CGUJ_01060): preprotein translocase subunit SecA [K03070; EC 7.4.2.8]
- secB (CGUJ_03540): preprotein translocase subunit SecB [K03071]
- secY (CGUJ_00630): preprotein translocase subunit SecY [K03076]
- ffh (CGUJ_02990): signal recognition particle protein [K03106; EC 3.6.5.4]
- CGUJ_02980: cell division protein [K03110]
- yajC (CGUJ_05090): preprotein translocase subunit YajC [K03210]

Name of this pathway: Bacterial secretion system - Candidatus Liberibacter asiaticus Ishi-1
KEGG pathway lat03070
Class: Environmental Information Processing > Membrane transport
